peptidoglycan biosynthesis II (staphylococci) in Ruminococcus sp. 5
Subsystem of Generated by homology with MetaCyc database (JunGeng/Microbiota-D3), a genome-scale metabolic model of Ruminococcus sp. 5. It holds 3 reactions and 3 genes.

- UDP-N-acetyl-alpha-D-muramoyl-L-alanyl-gamma-D-glutamyl-L-lysyl-D-alanyl-D-alanine + di-trans,octa-cis-undecaprenyl phosphate <=> undecaprenyl-diphospho-N-acetylmuramoyl-L-alanyl-gamma-D-glutamyl-L-lysyl- D-alanyl-D-alanine + UMP in the system. UDP-N-acetylmuramoyl-L-alanyl-D-glutamyl-meso-2,6-diaminopimelyl-D-alanyl-D-alanine:di-trans,poly-cis-undecaprenyl phosphate phospho-N-acetylmuramoyl-pentapeptide-transferase (EC 2.7.8.13), encoded by WP_020993614.1.
- undecaprenyl-diphospho-N-acetylmuramoyl-L-alanyl-gamma-D-glutamyl-L-lysyl- D-alanyl-D-alanine + UDP-N-acetyl-alpha-D-glucosamine => ditrans,octacis-undecaprenyldiphospho-N-acetyl-(N-acetyl-beta-D-glucosaminyl)muramoyl-L-alanyl-gamma-D-glutamyl-L-lysyl-D-alanyl-D-alanine + H+ + UDP in the system. UDP-N-acetylglucosamine--N-acetylmuramyl-(pentapeptide) pyrophosphoryl-undecaprenol N-acetylglucosamine transferase (EC 2.4.1.227), encoded by WP_008706972.1.
- 2 ditrans,octacis-undecaprenyldiphospho-N-acetyl-(N-acetylglucosaminyl)muramoyl-L-alanyl-gamma-D-isoglutaminyl-L-lysyl-(glycyl)5-D-alanyl-D-alanine => a peptidoglycan dimer (S. aureus) + H+ + di-trans,octa-cis-undecaprenyl diphosphate in the system. peptidoglycan glycosyltransferase (EC 2.4.1.129), encoded by WP_008705886.1.

Genes: WP_008706972.1, WP_020993614.1, WP_008705886.1